Citrate cycle (TCA cycle) in Bacteroides fragilis
Subsystem of . (ModelSEED/MicrobiomeNotebooks), a genome-scale metabolic model of Bacteroides fragilis. It holds 10 reactions and 15 genes.
The model file names no subsystems; reactions are grouped by the subsystem or pathway that their identifiers have in BiGG, VMH, KEGG or MetaCyc, so a group may be only a fragment of its pathway.

- ATP + Pyruvate + H2CO3 <-> ADP + Phosphate + Oxaloacetate + H+ in the cytosol. Pyruvate:carbon-dioxide ligase (ADP-forming) (EC 6.4.1.1), encoded by DNPFAC_13450.
- NAD + L-Malate <-> NADH + Oxaloacetate + H+ in the cytosol. (S)-malate:NAD+ oxidoreductase (EC 1.1.1.299, 1.1.1.37), encoded by DNPFAC_00980 or DNPFAC_06400.
- H2O + Acetyl-CoA + Oxaloacetate -> CoA + H+ + Citrate in the cytosol. acetyl-CoA:oxaloacetate C-acetyltransferase (thioester-hydrolysing) (EC 2.3.3.1, 2.3.3.16, 2.3.3.3), encoded by DNPFAC_23390.
- Citrate <-> H2O + cis-Aconitate in the cytosol. citrate hydro-lyase (cis-aconitate-forming) (EC 4.2.1.3, 4.2.1.4), encoded by DNPFAC_23400.
- Isocitrate <-> H2O + cis-Aconitate in the cytosol. isocitrate hydro-lyase (cis-aconitate-forming) (EC 4.2.1.3), encoded by DNPFAC_23400.
- ATP + CoA + Succinate <-> ADP + Phosphate + Succinyl-CoA in the cytosol. Succinate:CoA ligase (ADP-forming) (EC 6.2.1.5), encoded by DNPFAC_16645 and DNPFAC_16650.
- L-Malate <-> H2O + Fumarate in the cytosol. (S)-malate hydro-lyase (fumarate-forming) (EC 4.2.1.2), encoded by DNPFAC_07415.
- NADP + Isocitrate <-> NADPH + H+ + Oxalosuccinate in the cytosol. Isocitrate:NADP+ oxidoreductase (decarboxylating) (EC 1.1.1.42), encoded by DNPFAC_23395.
- H+ + Oxalosuccinate -> CO2 + 2-Oxoglutarate in the cytosol. oxalosuccinate carboxy-lyase (2-oxoglutarate-forming) (EC 1.1.1.42, 4.1.1.-), encoded by DNPFAC_23395.
- CoA + 2-Oxoglutarate + 2 Oxidizedferredoxin -> CO2 + H+ + Succinyl-CoA + 2 Reducedferredoxin in the cytosol. 2-oxoglutarate:ferredoxin oxidoreductase (decarboxylating) (EC 1.2.7.3), encoded by (DNPFAC_03115 or DNPFAC_12195) and (DNPFAC_03110 or DNPFAC_12190) and (DNPFAC_03110 or DNPFAC_12205) and DNPFAC_12210.

Genes: DNPFAC_23395, DNPFAC_13450, DNPFAC_00980, DNPFAC_06400, DNPFAC_16645, DNPFAC_16650, DNPFAC_07415, DNPFAC_23400, DNPFAC_23390, DNPFAC_03115, DNPFAC_12195, DNPFAC_03110, DNPFAC_12190, DNPFAC_12205, DNPFAC_12210